EMBL GEMs Paenibacillus antibioticophila GD11: Fatty Acid Metabolism
Organism: Paenibacillus antibioticophila GD11
5 reactions.
The model file names no subsystems; reactions are grouped by the subsystem or pathway that their identifiers have in BiGG, VMH, KEGG or MetaCyc, so a group may be only a fragment of its pathway.

1. Fatty acid oxidation (tetradecanoate) (FAO1)
   ATP + 7 CoA + 6 FAD + 6 H2O + 6 NAD+ + Tetradecanoate (n-C14:0) -> 7 Acetyl-CoA + AMP + 6 FADH2 + 6 H+ + 6 NADH + Diphosphate  (cytosol)

2. FAO10
   ATP + 9 CoA + 7 FAD + 8 H2O + 8 NAD+ + Octadecenoate (n-C18:1) -> 9 Acetyl-CoA + AMP + 7 FADH2 + 8 H+ + 8 NADH + Diphosphate  (cytosol)

3. FAO11
   ATP + 8 CoA + 6 FAD + 7 H2O + Hexadecenoate (n-C16:1) + 7 NAD+ -> 8 Acetyl-CoA + AMP + 6 FADH2 + 7 H+ + 7 NADH + Diphosphate  (cytosol)

4. Fatty acid oxidation (n-C16:0) (FAO2)
   ATP + 8 CoA + 7 FAD + 7 H2O + Hexadecanoate (n-C16:0) + 7 NAD+ -> 8 Acetyl-CoA + AMP + 7 FADH2 + 7 H+ + 7 NADH + Diphosphate  (cytosol)

5. PLIPA1E180, EC 3.1.1.32
   H2O + Phosphatidylethanolamine (dioctadecanoyl, n-C18:0) -> 2-Acyl-sn-glycero-3-phosphoethanolamine (n-C18:0) + H+ + Octadecanoate (n-C18:0)  (cytosol)